One subsystem of Stanieria-Cyanosphaera (paromita98/RECONSTRUCTION-OF-GENOME-SCALE-METABOLIC-MODEL), a genome-scale metabolic model of Stanieria cyanosphaera: 4 reactions.

1. 1-acylglycerol acylhydrolase, EC 3.1.1.23
   H2O + Glyceride <-> H+ + Glycerol + Carboxylic acid  (cytosol)

2. 2-acylglycerol acylhydrolase, EC 3.1.1.23
   H2O + 2-Glyceride <-> H+ + Glycerol + Carboxylic acid  (cytosol)

3. Acyl-CoA:2-acylglycerol O-acyltransferase, EC 2.3.1.22
   2-Glyceride + Acyl-CoA -> H+ + CoA + 1,2-Diacyl-sn-glycerol  (cytosol)

4. Acyl-CoA:2-acylglycerol O-acyltransferase, EC 2.3.1.22
   Glyceride + Acyl-CoA -> H+ + CoA + 1,2-Diacyl-sn-glycerol  (cytosol)

Subsystem: monoacylglycerol metabolism (yeast)